P1_D10 (Mvgnu/glyclact): ATP-driven transport
Organism: an organism or community that the file does not name
12 reactions and 3 genes.
The model file names no subsystems; reactions are grouped by the subsystem or pathway that their identifiers have in BiGG, VMH, KEGG or MetaCyc, so a group may be only a fragment of its pathway.

1. L-arginine transport via ABC system, EC 3.6.3.21
   L-Arginine [extracellular space] + ATP [cytosol] + H2O [cytosol] => ADP [cytosol] + L-Arginine [cytosol] + H+ [cytosol] + Phosphate [cytosol]
   Genes: AAFPMBHG_00873

2. L-asparagine transport via ABC system
   L-Asparagine [extracellular space] + ATP [cytosol] + H2O [cytosol] => ADP [cytosol] + L-Asparagine [cytosol] + H+ [cytosol] + Phosphate [cytosol]
   Genes: AAFPMBHG_00873

3. Glycine transport via ABC system
   ATP [cytosol] + Glycine [extracellular space] + H2O [cytosol] => ADP [cytosol] + Glycine [cytosol] + H+ [cytosol] + Phosphate [cytosol]
   Genes: AAFPMBHG_00873

4. L-lysine transport via ABC system, EC 3.6.3.21
   ATP [cytosol] + H2O [cytosol] + L-Lysine [extracellular space] => ADP [cytosol] + H+ [cytosol] + L-Lysine [cytosol] + Phosphate [cytosol]
   Genes: AAFPMBHG_00873

5. NAabc
   ATP [cytosol] + H2O [cytosol] + Sodium [extracellular space] => ADP [cytosol] + H+ [cytosol] + Sodium [cytosol] + Phosphate [cytosol]
   Genes: AAFPMBHG_00086

6. PHEabc
   ATP [cytosol] + H2O [cytosol] + L-Phenylalanine [extracellular space] => ADP [cytosol] + H+ [cytosol] + L-Phenylalanine [cytosol] + Phosphate [cytosol]
   Genes: AAFPMBHG_00873

7. PPATabc
   ATP [cytosol] + H2O [cytosol] + Phosphonate [extracellular space] => ADP [cytosol] + H+ [cytosol] + Phosphate [cytosol] + Phosphonate [cytosol]
   Genes: AAFPMBHG_02970

8. Raffinose transport via ABC system (import)
   ATP [cytosol] + H2O [cytosol] + Raffinose [extracellular space] => ADP [cytosol] + H+ [cytosol] + Phosphate [cytosol] + Raffinose [cytosol]

9. L-serine transport via ABC system
   ATP [cytosol] + H2O [cytosol] + L-Serine [extracellular space] => ADP [cytosol] + H+ [cytosol] + Phosphate [cytosol] + L-Serine [cytosol]
   Genes: AAFPMBHG_00873

10. L-threonine transport via ABC system
   ATP [cytosol] + H2O [cytosol] + L-Threonine [extracellular space] => ADP [cytosol] + H+ [cytosol] + Phosphate [cytosol] + L-Threonine [cytosol]
   Genes: AAFPMBHG_00873

11. TRPabc
   ATP [cytosol] + H2O [cytosol] + L-Tryptophan [extracellular space] => ADP [cytosol] + H+ [cytosol] + Phosphate [cytosol] + L-Tryptophan [cytosol]
   Genes: AAFPMBHG_00873

12. TYRabc
   ATP [cytosol] + H2O [cytosol] + L-Tyrosine [extracellular space] => ADP [cytosol] + H+ [cytosol] + Phosphate [cytosol] + L-Tyrosine [cytosol]
   Genes: AAFPMBHG_00873